One subsystem of halo_metacycmodel_60 (Halo-GEM), a genome-scale metabolic model of an organism that the file does not name: 4 reactions and 6 genes.

reaction | equation | compartment | EC | gene rule | PMID
2-dehydro-3-deoxy-D-gluconate-6-phosphate aldolase;2-keto-3-deoxygluconate 6-phosphate aldolase;2-dehydro-3-deoxy-phosphogluconate aldolase;2-dehydro-3-deoxy-D-gluconate-6-phosphate D-glyceraldehyde-3-phosphate-lyase (pyruvate-forming) | 2-dehydro-3-deoxy-D-gluconate 6-phosphate -> D-glyceraldehyde 3-phosphate + pyruvate | system | 4.1.2.55, 4.1.2.14 | g3429 | -
2,3-bisphosphoglycerate-independent phosphoglycerate mutase;2,3-bisphosphoglycerate-dependent phosphoglycerate mutase;cofactor-independent phosphoglycerate mutase | 2-phospho-D-glycerate <-> 3-phospho-D-glycerate | system | 5.4.2.12 | g1959 or g3441 | -
enolase;phosphoglycerate enolase;phosphopyruvate hydratase | 2-phospho-D-glycerate <-> phosphoenolpyruvate + H2O | system | 4.2.1.11 | g2690 | -
pyruvate kinase | ADP + phosphoenolpyruvate + H+ -> ATP + pyruvate | system | 2.7.1.40 | g1087 or g3400 | -

Genes: g3429, g1959, g3441, g2690, g1087, g3400

Subsystem: Entner-Doudoroff pathway III (semi-phosphorylative)